Cardiolipin Biosynthesis CL(i-12:0/i-15:0/i-12:0/a-13:0) (SMP0052141, PW053049)

Organism: Homo sapiens
Category: Metabolite Pathway / Disease

Summary:
Cardiolipin (CL) is an important component of the inner mitochondrial membrane where it constitutes about 20% of the total lipid composition. It is essential for the optimal function of numerous enzymes that are involved in mitochondrial energy metabolism. (Wikipedia) Cardiolipin biosynthesis occurs mainly in the mitochondria, but there also exists an alternative synthesis route for CDP-diacylglycerol that takes place in the endoplasmic reticulum. This second route may supplement this pathway. All membrane-localized enzymes are coloured dark green in the image. First, dihydroxyacetone phosphate (or glycerone phosphate) from glycolysis is used by the cytosolic enzyme glycerol-3-phosphate dehydrogenase [NAD(+)] to synthesize sn-glycerol 3-phosphate. Second, the mitochondrial outer membrane enzyme glycerol-3-phosphate acyltransferase esterifies an acyl-group to the sn-1 position of sn-glycerol 3-phosphate to form 1-acyl-sn-glycerol 3-phosphate (lysophosphatidic acid or LPA). Third, the enzyme 1-acyl-sn-glycerol-3-phosphate acyltransferase converts LPA into phosphatidic acid (PA or 1,2-diacyl-sn-glycerol 3-phosphate) by esterifying an acyl-group to the sn-2 position of the glycerol backbone. PA is then transferred to the inner mitochondrial membrane to continue cardiolipin synthesis. Fourth, magnesium-dependent phosphatidate cytidylyltransferase catalyzes the conversion of PA into CDP-diacylglycerol. Fifth, CDP-diacylglycerol--glycerol-3-phosphate 3-phosphatidyltransferase synthesizes phosphatidylglycerophosphate (PGP). Sixth, phosphatidylglycerophosphatase and protein-tyrosine phosphatase dephosphorylates PGP to form phosphatidylglycerol (PG). Last, cardiolipin synthase catalyzes the synthesis of cardiolipin by transferring a phosphatidyl group from a second CDP-diacylglycerol to PG. It requires a divalent metal cation cofactor. Newly synthesized cardiolipins undergo remodeling, a process carried out by the enzyme tafazzin. A mutated tafazzin gene disrupts this post-synthetic remodeling and causes Barth syndrome (BTHS), an X-linked human disease (PMID: 16973164). BTHS patients seem to lack acyl specificity and consequently, many potential cardiolipin species can exist (PMID: 16226238).

Proteins:
Phosphatidate cytidylyltransferase 2 (CDS2, O95674); Cardiolipin synthase (CRLS1, Q9UJA2); CDP-diacylglycerol--glycerol-3-phosphate 3-phosphatidyltransferase, mitochondrial (PGS1, Q32NB8); Glycerol-3-phosphate acyltransferase 1, mitochondrial (GPAM, Q9HCL2); Glycerol-3-phosphate dehydrogenase [NAD(+)], cytoplasmic (GPD1, P21695); Phosphatidylglycerophosphatase and protein-tyrosine phosphatase 1 (PTPMT1, Q8WUK0); 1-acyl-sn-glycerol-3-phosphate acyltransferase epsilon (AGPAT5, Q9NUQ2)

Metabolites:
CDP-DG(i-12:0/a-13:0); CDP-DG(i-12:0/i-15:0); CL(i-12:0/i-15:0/i-12:0/a-13:0); Coenzyme A; Cytidine monophosphate; Cytidine triphosphate; Dihydroxyacetone phosphate; Glycerol 3-phosphate; Hydrogen Ion; Isododecanoyl-CoA; Isopentadecanoyl-CoA; LPA(i-12:0/0:0); NAD; NADH; PA(i-12:0/i-15:0); PG(i-12:0/i-15:0); PGP(i-12:0/i-15:0); Phosphate; Pyrophosphate; Water

Reactions:
1. NADH + Dihydroxyacetone phosphate + Hydrogen Ion => NAD + Glycerol 3-phosphate; enzyme: Glycerol-3-phosphate dehydrogenase [NAD(+)], cytoplasmic (GPD1)
2. Isododecanoyl-CoA + Glycerol 3-phosphate => Coenzyme A + LPA(i-12:0/0:0); enzyme: Glycerol-3-phosphate acyltransferase 1, mitochondrial (GPAM)
3. LPA(i-12:0/0:0) + Isopentadecanoyl-CoA => Coenzyme A + PA(i-12:0/i-15:0); enzyme: 1-acyl-sn-glycerol-3-phosphate acyltransferase epsilon (AGPAT5)
4. Cytidine triphosphate + PA(i-12:0/i-15:0) => Pyrophosphate + CDP-DG(i-12:0/i-15:0); enzyme: Phosphatidate cytidylyltransferase 2 (CDS2); EC 2.7.7.41
5. Glycerol 3-phosphate + CDP-DG(i-12:0/i-15:0) => PGP(i-12:0/i-15:0) + Cytidine monophosphate; enzyme: CDP-diacylglycerol--glycerol-3-phosphate 3-phosphatidyltransferase, mitochondrial (PGS1); EC 2.7.8.5
6. PGP(i-12:0/i-15:0) + Water => PG(i-12:0/i-15:0) + Phosphate; enzyme: Phosphatidylglycerophosphatase and protein-tyrosine phosphatase 1 (PTPMT1)
7. CDP-DG(i-12:0/a-13:0) + PG(i-12:0/i-15:0) => Cytidine monophosphate + CL(i-12:0/i-15:0/i-12:0/a-13:0); enzyme: Cardiolipin synthase (CRLS1)

Linked pathways:
Glycolysis via Dihydroxyacetone phosphate

References:
PMID 16678169, PMID 21173190, PMID 22409430, PMID 18238778, PMID 16460752, PMID 24549054, PMID 7772607, PMID 14702039, PMID 17974005